One subsystem of SRR9205695.asm1 (Gibbons-Lab/2021_microbiome_course_data), a genome-scale metabolic model of an organism or community that the file does not name: 17 reactions and 9 genes.
The model file names no subsystems; reactions are grouped by the subsystem or pathway that their identifiers have in BiGG, VMH, KEGG or MetaCyc, so a group may be only a fragment of its pathway.

- L-alanine-L-glutamate + H2O → L-Alanine + L-Glutamate in the cytosol. L-alanyl-gamma-L-glutamate peptidase (EC 3.4.13.18), encoded by k141_50_13.
- H2O + Two disacharide linked murein units, tripeptide crosslinked tetrapeptide (A2pm->D-ala) (middle of chain) → Two linked disacharide tetrapeptide and tripeptide murein units (uncrosslinked, middle of chain) in the periplasm. Murein D,D-endopeptidase (murein3px4p) (periplasm), encoded by k141_27_63.
- Two linked disacharide tetrapeptide and tripeptide murein units (uncrosslinked, middle of chain) → N-Acetyl-D-glucosamine(anhydrous)N-Acetylmuramyl-tripeptide + N-Acetyl-D-glucosamine(anhydrous)N-Acetylmuramyl-tetrapeptide in the periplasm. Murein lytic transglycosylase (murein4p3p) (periplasm), encoded by k141_60_9.
- N-Acetyl-D-glucosamine(anhydrous)N-Acetylmuramyl-tripeptide + H2O → L-alanine-D-glutamate-meso-2,6-diaminoheptanedioate + N-Acetyl-D-glucosamine(anhydrous)N-Acetylmuramic acid in the periplasm. N-Acetyl-D-glucosamine(anhydrous)N-Acetylmuramyl-tripeptide amidase (periplasm), encoded by k141_2_37.
- N-Acetyl-D-glucosamine(anhydrous)N-Acetylmuramyl-tetrapeptide + H2O → L-alanine-D-glutamate-meso-2,6-diaminoheptanedioate-D-alanine + N-Acetyl-D-glucosamine(anhydrous)N-Acetylmuramic acid in the periplasm. N-Acetyl-D-glucosamine(anhydrous)N-Acetylmuramyl-tetrapeptide amidase (periplasm), encoded by k141_2_37.
- L-alanine-D-glutamate-meso-2,6-diaminoheptanedioate-D-alanine [periplasm] + ATP [cytosol] + H2O [cytosol] → L-alanine-D-glutamate-meso-2,6-diaminoheptanedioate-D-alanine [cytosol] + ADP [cytosol] + H+ [cytosol] + Phosphate [cytosol]. Tetrapeptide (LalaDgluMdapDala) transport via ABC system (periplasm), no gene assigned.
- L-alanine-D-glutamate-meso-2,6-diaminoheptanedioate-D-alanine + H2O → L-alanine-D-glutamate-meso-2,6-diaminoheptanedioate + D-Alanine in the cytosol. Tetrapeptide L,D-carboxypeptidase, encoded by k141_39_112.
- L-alanine-D-glutamate-meso-2,6-diaminoheptanedioate + ATP + UDP-N-acetylmuramate → ADP + H+ + Phosphate + UDP-N-acetylmuramoyl-L-alanyl-D-gamma-glutamyl-meso-2,6-diaminopimelate in the cytosol. UDP-N-acetylmuramate:L-alanyl-gamma-D-glutamyl-meso-diaminopimelate ligase, encoded by k141_62_213.
- L-alanine-D-glutamate-meso-2,6-diaminoheptanedioate-D-alanine + ATP + UDP-N-acetylmuramate → ADP + H+ + Phosphate + UDP-N-acetylmuramoyl-L-alanyl-D-gamma-glutamyl-meso-2,6-diaminopimelate-D-alanine in the cytosol. UDP-N-acetylmuramate:L-alanyl-gamma-D-glutamyl-meso-diaminopimelate-D-alanine ligase, encoded by k141_62_213.
- H2O + UDP-N-acetylmuramoyl-L-alanyl-D-gamma-glutamyl-meso-2,6-diaminopimelate-D-alanine → D-Alanine + UDP-N-acetylmuramoyl-L-alanyl-D-gamma-glutamyl-meso-2,6-diaminopimelate in the cytosol. UDP-N-acetylmuramoyl-L-alanyl-D-gamma-glutamyl-meso-2,6-diaminopimelate-D-alanine L,D-carboxypeptidase, encoded by k141_39_112.
- H2O + Two disacharide linked murein units, pentapeptide crosslinked tetrapeptide (A2pm->D-ala) (middle of chain) → Two linked disacharide pentapeptide and tetrapeptide murein units (uncrosslinked, middle of chain) in the periplasm. Murein D,D-endopeptidase (murein5px4p) (periplasm), encoded by k141_27_63.
- H2O + Three disacharide linked murein units (tetrapeptide crosslinked tetrapeptide (A2pm->D-ala) & tetrapeptide corsslinked tetrapeptide (A2pm->D-ala)) (middle of chain) → Three disacharide linked murein units (tetrapeptide crosslinked tetrapeptide (A2pm->D-ala), one uncrosslinked tetrapaptide) (middle of chain) in the periplasm. Murein D,D-endopeptidase (murein4px4px4p) (periplasm), encoded by k141_27_63.
- Three disacharide linked murein units (tetrapeptide crosslinked tetrapeptide (A2pm->D-ala), one uncrosslinked tetrapaptide) (middle of chain) → N-Acetyl-D-glucosamine(anhydrous)N-Acetylmuramyl-tetrapeptide + Two disacharide linked murein units, tetrapeptide corsslinked tetrapeptide (A2pm->D-ala) (middle of chain) in the periplasm. Murein lytic transglycosylase (murein4px4p4p) (periplasm), encoded by k141_60_9.
- H2O + Two disacharide linked murein units, tetrapeptide corsslinked tetrapeptide (A2pm->D-ala) (middle of chain) → Two linked disacharide tetrapeptide murein units (uncrosslinked, middle of chain) in the periplasm. Murein D,D-endopeptidase (murein4px4p) (periplasm), encoded by k141_27_63.
- Two linked disacharide tetrapeptide murein units (uncrosslinked, middle of chain) → 2 N-Acetyl-D-glucosamine(anhydrous)N-Acetylmuramyl-tetrapeptide in the periplasm. Murein lytic transglycosylase (murein4p4p) (periplasm), encoded by k141_60_9.
- H2O + Two disacharide linked murein units, tripeptide crosslinked tripeptide (A2pm->A2pm) (middle of chain) → Two linked disacharide tripeptide murein units (uncrosslinked, middle of chain) in the periplasm. Murein L,D-endopeptidase (murein3px3p) (periplasm), encoded by k141_37_165 or k141_44_99 or k141_61_75.
- Two linked disacharide tripeptide murein units (uncrosslinked, middle of chain) → 2 N-Acetyl-D-glucosamine(anhydrous)N-Acetylmuramyl-tripeptide in the periplasm. Murein lytic transglycosylase (murein3p3p) (periplasm), encoded by k141_60_9.

Subsystem: Murein Recycling